SRR9206349.asm1 (Gibbons-Lab/2021_microbiome_course_data): Oxidoreduction of electron transfer metabolites
Organism: an organism or community that the file does not name
3 reactions and 4 genes.
The model file names no subsystems; reactions are grouped by the subsystem or pathway that their identifiers have in BiGG, VMH, KEGG or MetaCyc, so a group may be only a fragment of its pathway.

reaction | equation | compartment | EC | gene rule | PMID
FNRR3 | Oxidized ferredoxin + Hydrogen => Reduced ferredoxin + 2 H+ | cytosol | - | k141_174_2 or k141_6_23 | -
NADH6: NADH dehydrogenase (ubiquinone-8 & 3.5 protons) | 4.5 H+ [cytosol] + Nicotinamide adenine dinucleotide - reduced [cytosol] + Ubiquinone-8 [cytosol] => 3.5 H+ [extracellular space] + Nicotinamide adenine dinucleotide [cytosol] + Ubiquinol-8 [cytosol] | several | 1.6.5.3 | k141_174_1 and k141_174_2 and k141_174_3 | -
SSCOARy: Succinyl-coA reductase (NADPH) | H+ + Nicotinamide adenine dinucleotide phosphate - reduced + Succinyl-CoA <=> Coenzyme A + Nicotinamide adenine dinucleotide phosphate + Succinic semialdehyde | cytosol | 1.2.1.76 | - | -